SRR9220474.asm1 (Gibbons-Lab/2021_microbiome_course_data): Nucleotide Metabolism
Organism: an organism or community that the file does not name
12 reactions and 13 genes.
The model file names no subsystems; reactions are grouped by the subsystem or pathway that their identifiers have in BiGG, VMH, KEGG or MetaCyc, so a group may be only a fragment of its pathway.

1. Adenylate kinase (Inorganic triphosphate) (ADK2), EC 2.7.4.3
   AMP + Inorganic triphosphate <-> ADP + Diphosphate  (cytosol)
   Genes: k141_21_193
   MetaNetX MNXR95451

2. Adenylate kinase (Inorganic triphosphate) (ADK2_1)
   AMP + Inorganic triphosphate <-> ADP + Diphosphate  (cytosol)
   Genes: k141_21_193

3. NCAIR synthetase and NCAIR mutase (AIRC4)
   5-amino-1-(5-phospho-D-ribosyl)imidazole + ATP + Bicarbonate -> 5-amino-1-(5-phospho-D-ribosyl)imidazole-4-carboxylate + ADP + H+ + Phosphate  (cytosol)
   Genes: k141_26_276 and k141_26_277

4. Aspartate carbamoyltransferase (ASPCT_2)
   L-Aspartate + Carbamoyl phosphate -> N-Carbamoyl-L-aspartate + H+ + Phosphate  (cytosol)
   Genes: k141_27_238

5. ATP pyridoxal 5'-phosphotransferase (ATPX5P)
   ATP + Pyridoxamine -> ADP + Pyridoxamine 5'-phosphate + H+  (cytosol)
   Genes: k141_25_185

6. CTP synthase  NH3 (CTPS1), EC 6.3.4.2
   ATP + Ammonium + UTP -> ADP + CTP + 2 H+ + Phosphate  (cytosol)
   Genes: k141_26_55
   Rhea 16597, 16598; KEGG R00571; MetaNetX MNXR96944

7. Dihydoorotic acid dehydrogenase NAD (DHORD6)
   (S)-Dihydroorotate + NAD+ -> H+ + NADH + Orotate  (cytosol)
   Genes: k141_27_233

8. Deoxyribokinase (DRBK_1)
   ATP + Deoxyribose -> 2-Deoxy-D-ribose 5-phosphate + ADP + H+  (cytosol)
   Genes: k141_11_30

9. Glutamyl-tRNA synthetase (GLUTRS_3)
   ATP + L-Glutamate + TRNA (Glu) -> AMP + L-Glutamyl-tRNA(Glu) + Diphosphate  (cytosol)
   Genes: k141_21_22

10. 5-Methylcytosine aminohydrolase (MCSNAH), EC 3.5.4.1
   5-Methylcytosine + H2O + H+ -> Ammonium + Thymine  (cytosol)
   Genes: k141_26_209 or k141_8_11
   Rhea 30759, 30760; KEGG R01411; MetaNetX MNXR101425

11. NAD kinase dTTP (NADKd)
   DTTP + NAD+ <-> DTDP + NADP+ + H+  (cytosol)
   Genes: k141_27_70

12. ITP cytidine 5'-phosphotransferase (UUPP)
   Cytidine + ITP -> CMP + IDP + H+  (cytosol)
   Genes: k141_27_134